Path2Models BMID000000142127: Lysine degradation
Organism: Tetrapisispora blattae (strain ATCC 34711 / CBS 6284 / DSM 70876 / NBRC 10599 / NRRL Y-10934 / UCD 77-7)
11 reactions and 10 genes.
The model assigns no subsystems; reactions are grouped by the KEGG pathway of their KEGG reaction, so a group may be only a fragment of its pathway. Arrows are two-way because the pipeline did not curate directions.

1. Acetyl-CoA:acetyl-CoA C-acetyltransferase (MNXR341_i), EC 2.3.1.16, 2.3.1.9
   CoA + acetoacetyl-CoA(4-) <=> 2 acetyl-CoA(4-)  (intracellular)
   Genes: ERG10 [TBLA_0A01640]

2. N6-(L-1,3-Dicarboxypropyl)-L-lysine:NADP+ oxidoreductase (MNXR32358_i), EC 1.5.1.10, 1.5.1.9
   H2O + L-saccharopine + NADP(+) <=> H(+) + allysine zwitterion + NADPH + L-glutamate  (intracellular)
   Genes: LYS9 [TBLA_0F00190]

3. L-2-Aminoadipate-6-semialdehyde:NAD+ 6-oxidoreductase (MNXR321_i), EC 1.2.1.-, 1.2.1.31
   H2O + allysine zwitterion + NAD(+) <=> 2 H(+) + NADH(2-) + L-2-aminoadipate  (intracellular)
   Genes: LYS2 [TBLA_0H01500]

4. L-2-Aminoadipate-6-semialdehyde:NADP+ 6-oxidoreductase (MNXR5503_i), EC 1.2.1.31
   H2O + allysine zwitterion + NADP(+) <=> 2 H(+) + L-2-aminoadipate + NADPH  (intracellular)
   Genes: LYS2 [TBLA_0H01500]

5. N6-(L-1,3-Dicarboxypropyl)-L-lysine:NAD+ oxidoreductase (MNXR32776_i), EC 1.5.1.9
   H2O + L-saccharopine + NAD(+) <=> H(+) + NADH(2-) + allysine zwitterion + L-glutamate  (intracellular)
   Genes: LYS9 [TBLA_0F00190]

6. Butanoyl-CoA:(acceptor) 2,3-oxidoreductase (MNXR410_i), EC 1.3.1.44, 1.3.8.1, 1.3.99.2
   H(+) + NADH(2-) + crotonoyl-CoA(4-) <=> butanoyl-CoA + NAD(+)  (intracellular)
   Genes: POX1 [TBLA_0I03240]

7. S-adenosyl-L-methionine:cytochrome-c-L-lysine N6-methyltransferase (MNXR3350_i), EC 2.1.1.43, 2.1.1.59, 2.1.1.60
   S-adenosyl-L-homocysteine + Protein N6,N6,N6-trimethyl-L-lysine <=> S-adenosyl-L-methionine + protein N6,N6-dimethyl-L-lysine  (intracellular)
   Genes: SET1 [TBLA_0C05500] or TBLA0D01440 [TBLA_0D01440] or DOT1 [TBLA_0E03030] or SET2 [TBLA_0J01040]

8. S-adenosyl-L-methionine:cytochrome-c-L-lysine N6-methyltransferase (MNXR59727_i), EC 2.1.1.43, 2.1.1.59, 2.1.1.60
   S-adenosyl-L-homocysteine + protein N6,N6-dimethyl-L-lysine <=> S-adenosyl-L-methionine + Protein N6-methyl-L-lysine  (intracellular)
   Genes: SET1 [TBLA_0C05500] or TBLA0D01440 [TBLA_0D01440] or DOT1 [TBLA_0E03030] or SET2 [TBLA_0J01040]

9. R03875 (MNXR59554_i), EC 2.1.1.43, 2.1.1.59, 2.1.1.60
   H(+) + S-adenosyl-L-homocysteine + Protein N6-methyl-L-lysine <=> S-adenosyl-L-methionine + Protein lysine  (intracellular)
   Genes: SET1 [TBLA_0C05500] or TBLA0D01440 [TBLA_0D01440] or DOT1 [TBLA_0E03030] or SET2 [TBLA_0J01040]

10. 2-Oxoadipate:lipoamde 2-oxidoreductase(decarboxylating and acceptor-succinylating) (MNXR48472_i), EC 1.2.4.2
   2 H(+) + 2-oxoadipate(2-) + Enzyme N6-(lipoyl)lysine <=> CO(2) + [Dihydrolipoyllysine-residue succinyltransferase] S-glutaryldihydrolipoyllysine  (intracellular)
   Genes: KGD1 [TBLA_0E03770]

11. Glutaryl-CoA:dihydrolipoamide S-succinyltransferase (MNXR15077_i), EC 2.3.1.61
   dihydrolipoylprotein + glutaryl-CoA(5-) <=> CoA + [Dihydrolipoyllysine-residue succinyltransferase] S-glutaryldihydrolipoyllysine  (intracellular)
   Genes: KGD2 [TBLA_0H01250]